De Novo Triacylglycerol Biosynthesis TG(15:0/22:4(7Z,10Z,13Z,16Z)/14:1(9Z)) (SMP0151660)

Organism: Bos taurus
Category: Metabolite Pathway / Metabolic
Propagated by homology from SMP0017412

Reactions among these elements:
1. Dihydroxyacetone phosphate + NADH => Glycerol 3-phosphate + NAD; catalysed by Glycerol-3-phosphate dehydrogenase [NAD(+)], cytoplasmic (GPD1)
2. Pentadecanoyl-CoA + Glycerol 3-phosphate => Coenzyme A + LysoPA(15:0/0:0); catalysed by Glycerol-3-phosphate acyltransferase (GNPAT), glycerol-3-phosphate acyltransferase
3. LysoPA(15:0/0:0) + Adrenoyl-CoA => Coenzyme A + PA(15:0/22:4(7Z,10Z,13Z,16Z)); catalysed by 1-Acyl-sn-glycerol-3-phosphate acyltransferase (AGPAT1)
4. PA(15:0/22:4(7Z,10Z,13Z,16Z)) + Water => DG(15:0/22:4(7Z,10Z,13Z,16Z)/0:0) + Phosphate; catalysed by Phosphatidate phosphatase
5. DG(15:0/22:4(7Z,10Z,13Z,16Z)/0:0) + Myristoleoyl-CoA => TG(15:0/22:4(7Z,10Z,13Z,16Z)/14:1(9Z)) + Coenzyme A; catalysed by Diacylglycerol O-acyltransferase

Proteins:
Glycerol-3-phosphate dehydrogenase [NAD(+)], cytoplasmic (GPD1, Q5EA88)

Metabolites:
Adrenoyl-CoA; Coenzyme A; DG(15:0/22:4(7Z,10Z,13Z,16Z)/0:0); Dihydroxyacetone phosphate; Glycerol 3-phosphate; Hydrogen Ion; LysoPA(15:0/0:0); Myristoleoyl-CoA; NAD; NADH; PA(15:0/22:4(7Z,10Z,13Z,16Z)); Pentadecanoyl-CoA; Phosphate; TG(15:0/22:4(7Z,10Z,13Z,16Z)/14:1(9Z)); Water

Description:
A triglyceride (TG, triacylglycerol, TAG, or triacylglyceride) is an ester derived from glycerol and three fatty acids. Triglycerides are the main constituents of body fat in humans and other animals, as well as vegetable fat. They are also present in the blood to enable the bidirectional transference of adipose fat and blood glucose from the liver, and are a major component of human skin oils. (Wikipedia) De novo biosynthesis of triglycerides is also known as the phosphatidic acid pathway, and it is mainly associated with the liver and adipose tissue. All membrane-localized enzymes are coloured dark green in the image. First, dihydroxyacetone phosphate (or glycerone phosphate) from glycolysis is used by the cytosolic enzyme glycerol-3-phosphate dehydrogenase [NAD(+)] to synthesize sn-glycerol 3-phosphate. Second, the mitochondrial outer membrane enzyme glycerol-3-phosphate acyltransferase esterifies an acyl-group to the sn-1 position of sn-glycerol 3-phosphate to form 1-acyl-sn-glycerol 3-phosphate (lysophosphatidic acid or LPA). The next three steps are localized to the endoplasmic reticulum membrane. The enzyme 1-acyl-sn-glycerol-3-phosphate acyltransferase converts LPA into phosphatidic acid (1,2-diacyl-sn-glycerol 3-phosphate) by esterifying an acyl-group to the sn-2 position of the glycerol backbone. Next, magnesium-dependent phosphatidate phosphatase catalyzes the conversion of phosphatidic acid into diacylglycerol. Last, the enzyme diacylglycerol O-acyltransferase synthesizes triacylglycerol from diacylglycerol and a fatty acyl-CoA.

References:
PMID 16305752, PMID 16276094, PMID 11860120, PMID 19393038, PMID 11827942, PMID 12077321